Organism: Bos taurus
Category: Metabolite Pathway / Metabolic
Propagated by homology from SMP0017746

Summary:
A triglyceride (TG, triacylglycerol, TAG, or triacylglyceride) is an ester derived from glycerol and three fatty acids. Triglycerides are the main constituents of body fat in humans and other animals, as well as vegetable fat. They are also present in the blood to enable the bidirectional transference of adipose fat and blood glucose from the liver, and are a major component of human skin oils. (Wikipedia) De novo biosynthesis of triglycerides is also known as the phosphatidic acid pathway, and it is mainly associated with the liver and adipose tissue. All membrane-localized enzymes are coloured dark green in the image. First, dihydroxyacetone phosphate (or glycerone phosphate) from glycolysis is used by the cytosolic enzyme glycerol-3-phosphate dehydrogenase [NAD(+)] to synthesize sn-glycerol 3-phosphate. Second, the mitochondrial outer membrane enzyme glycerol-3-phosphate acyltransferase esterifies an acyl-group to the sn-1 position of sn-glycerol 3-phosphate to form 1-acyl-sn-glycerol 3-phosphate (lysophosphatidic acid or LPA). The next three steps are localized to the endoplasmic reticulum membrane. The enzyme 1-acyl-sn-glycerol-3-phosphate acyltransferase converts LPA into phosphatidic acid (1,2-diacyl-sn-glycerol 3-phosphate) by esterifying an acyl-group to the sn-2 position of the glycerol backbone. Next, magnesium-dependent phosphatidate phosphatase catalyzes the conversion of phosphatidic acid into diacylglycerol. Last, the enzyme diacylglycerol O-acyltransferase synthesizes triacylglycerol from diacylglycerol and a fatty acyl-CoA.

Proteins:
Glycerol-3-phosphate dehydrogenase [NAD(+)], cytoplasmic (GPD1, Q5EA88)

Metabolites:
cis-Vaccenoyl-CoA; Coenzyme A; DG(16:0/24:0/0:0); Dihydroxyacetone phosphate; Glycerol 3-phosphate; Hydrogen Ion; LysoPA(16:0/0:0); NAD; NADH; PA(16:0/24:0); Phosphate; Tetracosanoyl-CoA  ; TG(16:0/24:0/18:1(11Z)); Water

Reactions among these elements:
1. Dihydroxyacetone phosphate + NADH => Glycerol 3-phosphate + NAD; catalysed by Glycerol-3-phosphate dehydrogenase [NAD(+)], cytoplasmic (GPD1)
2. LysoPA(16:0/0:0) + Tetracosanoyl-CoA   => Coenzyme A + PA(16:0/24:0); catalysed by 1-Acyl-sn-glycerol-3-phosphate acyltransferase (AGPAT1)
3. PA(16:0/24:0) + Water => DG(16:0/24:0/0:0) + Phosphate; catalysed by Phosphatidate phosphatase
4. DG(16:0/24:0/0:0) + cis-Vaccenoyl-CoA => TG(16:0/24:0/18:1(11Z)) + Coenzyme A; catalysed by Diacylglycerol O-acyltransferase

References:
PMID 16305752, PMID 16276094, PMID 11860120, PMID 19393038, PMID 11827942, PMID 12077321

Pathway: De Novo Triacylglycerol Biosynthesis TG(16:0/24:0/18:1(11Z)) (SMP0151872)